Cardiolipin Biosynthesis CL(20:5(5Z,8Z,11Z,14Z,17Z)/20:2(11Z,14Z)/18:0/20:5(5Z,8Z,11Z,14Z,17Z)) (SMP0247211)

Organism: Homo sapiens
Category: Metabolite Pathway / Metabolic

Description:
Cardiolipin (CL) is an important component of the inner mitochondrial membrane where it constitutes about 20% of the total lipid composition. It is essential for the optimal function of numerous enzymes that are involved in mitochondrial energy metabolism (Wikipedia). Cardiolipin biosynthesis occurs mainly in the mitochondria, but there also exists an alternative synthesis route for CDP-diacylglycerol that takes place in the endoplasmic reticulum. This second route may supplement this pathway. All membrane-localized enzymes are coloured dark green in the image. First, dihydroxyacetone phosphate (or glycerone phosphate) from glycolysis is used by the cytosolic enzyme glycerol-3-phosphate dehydrogenase [NAD(+)] to synthesize sn-glycerol 3-phosphate. Second, the mitochondrial outer membrane enzyme glycerol-3-phosphate acyltransferase esterifies an acyl-group to the sn-1 position of sn-glycerol 3-phosphate to form 1-acyl-sn-glycerol 3-phosphate (lysophosphatidic acid or LPA). Third, the enzyme 1-acyl-sn-glycerol-3-phosphate acyltransferase converts LPA into phosphatidic acid (PA or 1,2-diacyl-sn-glycerol 3-phosphate) by esterifying an acyl-group to the sn-2 position of the glycerol backbone. PA is then transferred to the inner mitochondrial membrane to continue cardiolipin synthesis. Fourth, magnesium-dependent phosphatidate cytidylyltransferase catalyzes the conversion of PA into CDP-diacylglycerol. Fifth, CDP-diacylglycerol--glycerol-3-phosphate 3-phosphatidyltransferase synthesizes phosphatidylglycerophosphate (PGP). Sixth, phosphatidylglycerophosphatase and protein-tyrosine phosphatase dephosphorylates PGP to form phosphatidylglycerol (PG). Last, cardiolipin synthase catalyzes the synthesis of cardiolipin by transferring a phosphatidyl group from a second CDP-diacylglycerol to PG. It requires a divalent metal cation cofactor.

Reactions among these elements:
1. Dihydroxyacetone phosphate + NADH => Glycerol 3-phosphate + NAD; catalyst: Glycerol-3-phosphate dehydrogenase [NAD(+)], cytoplasmic (GPD1)
2. Eicosapentaenoyl-CoA + Glycerol 3-phosphate => Coenzyme A + LysoPA(20:5(5Z,8Z,11Z,14Z,17Z)/0:0); catalyst: Glycerol-3-phosphate acyltransferase (GPAM)

Proteins:
Glycerol-3-phosphate dehydrogenase [NAD(+)], cytoplasmic (GPD1, P21695); 1-Acyl-sn-glycerol-3-phosphate acyltransferase epsilon (AGPAT5, Q9NUQ2); Phosphatidate cytidylyltransferase 2 (CDS2, O95674); CDP-diacylglycerol--glycerol-3-phosphate 3-phosphatidyltransferase, mitochondrial (PGS1, Q32NB8); Phosphatidylglycerophosphatase and protein-tyrosine phosphatase 1 (PTPMT1, Q8WUK0); Cardiolipin synthase (CRLS1, Q9UJA2); Glycerol-3-phosphate acyltransferase

Genes in the diagram:
GPAM

Metabolites:
CDP-DG(18:0/20:5(5Z,8Z,11Z,14Z,17Z)); Coenzyme A; Cytidine monophosphate; Cytidine triphosphate; Dihydroxyacetone phosphate; Eicosadienoyl-CoA; Eicosapentaenoyl-CoA; Glycerol 3-phosphate; Hydrogen Ion; LysoPA(20:5(5Z,8Z,11Z,14Z,17Z)/0:0); NAD; NADH; PA(20:5(5Z,8Z,11Z,14Z,17Z)/20:2(11Z,14Z)); PG(16:0/16:0); Phosphate; Pyrophosphate; Water

References:
PMID 16678169, PMID 21173190, PMID 22409430, PMID 16460752, PMID 24549054, PMID 7772607, PMID 14702039, PMID 17974005